Cardiolipin Biosynthesis CL(i-12:0/16:0/i-17:0/i-17:0) (SMP0686219)

Organism: Rattus norvegicus
Category: Metabolite Pathway / Metabolic
Propagated by homology from SMP0235321

Description
Cardiolipin (CL) is an important component of the inner mitochondrial membrane where it constitutes about 20% of the total lipid composition. It is essential for the optimal function of numerous enzymes that are involved in mitochondrial energy metabolism (Wikipedia). Cardiolipin biosynthesis occurs mainly in the mitochondria, but there also exists an alternative synthesis route for CDP-diacylglycerol that takes place in the endoplasmic reticulum. This second route may supplement this pathway. All membrane-localized enzymes are coloured dark green in the image. First, dihydroxyacetone phosphate (or glycerone phosphate) from glycolysis is used by the cytosolic enzyme glycerol-3-phosphate dehydrogenase [NAD(+)] to synthesize sn-glycerol 3-phosphate. Second, the mitochondrial outer membrane enzyme glycerol-3-phosphate acyltransferase esterifies an acyl-group to the sn-1 position of sn-glycerol 3-phosphate to form 1-acyl-sn-glycerol 3-phosphate (lysophosphatidic acid or LPA). Third, the enzyme 1-acyl-sn-glycerol-3-phosphate acyltransferase converts LPA into phosphatidic acid (PA or 1,2-diacyl-sn-glycerol 3-phosphate) by esterifying an acyl-group to the sn-2 position of the glycerol backbone. PA is then transferred to the inner mitochondrial membrane to continue cardiolipin synthesis. Fourth, magnesium-dependent phosphatidate cytidylyltransferase catalyzes the conversion of PA into CDP-diacylglycerol. Fifth, CDP-diacylglycerol--glycerol-3-phosphate 3-phosphatidyltransferase synthesizes phosphatidylglycerophosphate (PGP). Sixth, phosphatidylglycerophosphatase and protein-tyrosine phosphatase dephosphorylates PGP to form phosphatidylglycerol (PG). Last, cardiolipin synthase catalyzes the synthesis of cardiolipin by transferring a phosphatidyl group from a second CDP-diacylglycerol to PG. It requires a divalent metal cation cofactor.

References
PMID 15057822, PMID 22673903, PMID 15489334, PMID 15632090